A KEGG organism pathway
Organism: Halomonas sp. RT37
Projected from a reference pathway through KEGG orthologs, so not all of it need apply to this organism.
Only part of this genome's gene assignments is listed here.

Reactions:
- L-Glutamine => Carbamoyl phosphate. 2 ATP + L-Glutamine + HCO3- + H2O <=> 2 ADP + Orthophosphate + L-Glutamate + Carbamoyl phosphate (R00575, EC 6.3.5.5). Catalysed by carbamoyl-phosphate synthase large subunit: carB (NFG58_01235); carbamoyl-phosphate synthase small subunit: carA (NFG58_01230).
- Orotate + 5-Phospho-alpha-D-ribose 1-diphosphate <=> Orotidine 5'-phosphate. Orotidine 5'-phosphate + Diphosphate <=> Orotate + 5-Phospho-alpha-D-ribose 1-diphosphate (R01870, EC 2.4.2.10). Catalysed by orotate phosphoribosyltransferase: pyrE (NFG58_20820).
- dUTP => dUMP. dUTP + H2O <=> dUMP + Diphosphate (R02100, EC 3.6.1.23). Catalysed by dUTP diphosphatase: dut (NFG58_17945).
- dTMP => dTDP. ATP + dTMP <=> ADP + dTDP (R02094, EC 2.7.4.9). Catalysed by dTMP kinase: tmk (NFG58_07860).
- UMP => Uridine. UMP + H2O <=> Uridine + Orthophosphate (R00963, EC 3.1.3.5). Catalysed by 5'/3'-nucleotidase: surE (NFG58_04285).
- dUMP => dUDP. ATP + dUMP <=> ADP + dUDP (R02098, EC 2.7.4.9). Catalysed by dTMP kinase: tmk.
- dUMP => Deoxyuridine. dUMP + H2O <=> Deoxyuridine + Orthophosphate (R02102, EC 3.1.3.5). Catalysed by 5'/3'-nucleotidase: surE.
- dTMP => Thymidine. dTMP + H2O <=> Thymidine + Orthophosphate (R01569, EC 3.1.3.5). Catalysed by 5'/3'-nucleotidase: surE.
- dTTP => dTMP. dTTP + H2O <=> dTMP + Diphosphate (R11323, EC 3.6.1.9). Catalysed by nucleoside triphosphate diphosphatase: mazG (NFG58_08060).
- UTP => UMP. UTP + H2O <=> UMP + Diphosphate (R00662, EC 3.6.1.9). Catalysed by nucleoside triphosphate diphosphatase: mazG.
- CTP => CMP. CTP + H2O <=> CMP + Diphosphate (R00515, EC 3.6.1.9). Catalysed by nucleoside triphosphate diphosphatase: mazG.
- CMP => Cytidine. CMP + H2O <=> Cytidine + Orthophosphate (R00511, EC 3.1.3.5). Catalysed by 5'/3'-nucleotidase: surE.
- dCMP => Deoxycytidine. dCMP + H2O <=> Deoxycytidine + Orthophosphate (R01664, EC 3.1.3.5). Catalysed by 5'/3'-nucleotidase: surE.
- dCTP => dUTP. dCTP + H2O <=> dUTP + Ammonia (R02325, EC 3.5.4.13). Catalysed by dCTP deaminase: dcd (NFG58_11645).
- 3'-UMP => Uridine. 3'-UMP + H2O <=> Uridine + Orthophosphate (R01877, EC 3.1.3.6). Catalysed by 5'/3'-nucleotidase: surE.
- 3'-CMP => Cytidine. 3'-CMP + H2O <=> Cytidine + Orthophosphate (R02370, EC 3.1.3.6). Catalysed by 5'/3'-nucleotidase: surE.

The pathway described above: Pyrimidine metabolism - Halomonas sp. RT37
KEGG pathway hart00240
Class: Metabolism > Nucleotide metabolism
